Reactions with no subsystem in Streptomyces albus J1074 (part 3 of 3)
Subsystem of SalbSEED (Salb-GEM), a genome-scale metabolic model of Streptomyces albus J1074. It holds 392 reactions and 357 genes.

247. CDP-diacylglycerol synthetase (n-C14:1), EC 2.7.7.41
   CTP + 1,2-ditetradec-7-enoyl-sn-glycerol 3-phosphate <=> PPi + H+ + CDP-1,2-ditetradec-7-enoylglycerol  (cytosol_0)
   Genes: XNR_1196 or XNR_1308

248. Phosphatidylserine syntase (n-C14:1), EC 2.7.8.8
   L-Serine + CDP-1,2-ditetradec-7-enoylglycerol => CMP + 2 H+ + phosphatidylserine ditetradec-7-enoyl  (cytosol_0)
   Genes: XNR_0462 or XNR_3542

249. Phosphatidylserine decarboxylase (n-C14:1), EC 4.1.1.65
   2 H+ + phosphatidylserine ditetradec-7-enoyl <=> CO2 + phosphatidylethanolamine ditetradec-7-enoyl  (cytosol_0)
   Genes: XNR_0461

250. thiomorpholine-3-carboxylate:NADP+ 5,6-oxidoreductase, EC 1.5.1.25
   NADP + Thiomorpholine 3-carboxylate <=> NADPH + H+ + 3,4-Dehydrothiomorpholine-3-carboxylate  (cytosol_0)
   Genes: XNR_3551

251. thiomorpholine-3-carboxylate:NAD+ 5,6-oxidoreductase, EC 1.5.1.25
   NAD + Thiomorpholine 3-carboxylate <=> NADH + H+ + 3,4-Dehydrothiomorpholine-3-carboxylate  (cytosol_0)
   Genes: XNR_3551

252. FMNH2-dependent monooxygenase (sulfoacetate)
   O2 + FMNH2 + Sulfoacetate => H2O + Glyoxalate + FMN + H+ + Sulfite  (cytosol_0)
   Genes: XNR_0168

253. aldehyde dehydrogenase (glyoxylate, NAD)
   H2O + NAD + Glyoxalate <=> NADH + 2 H+ + Oxalate  (cytosol_0)
   Genes: XNR_4007 or XNR_3817 or XNR_4006 or XNR_1166 or XNR_0363

254. D-O-Phosphoserine phosphohydrolase, EC 3.1.3.3
   H2O + D-O-Phosphoserine => Phosphate + D-Serine  (cytosol_0)
   Genes: XNR_2466

255. rxn02687, EC 1.1.1.379, 1.2.1.-
   NAD + (R)-Mandelate <=> NADH + H+ + Benzoylformate  (cytosol_0)
   Genes: XNR_4304 or XNR_2758

256. ATP sedoheptulose 1 phosphotransferase c, EC 2.7.1.3
   ATP + Volemulose <=> ADP + Sedoheptulose 1-phosphate  (cytosol_0)
   Genes: XNR_3763

257. reduced riboflavin NAD plus oxidoreductase c, EC 1.5.1.30, 1.5.1.41
   NADH + 2 H+ + Riboflavin <=> NAD + Reduced riboflavin  (cytosol_0)
   Genes: XNR_3872 or XNR_5257

258. NAD kinase (dTTP), EC 2.7.1.23
   NAD + TTP <=> NADP + H+ + dTDP  (cytosol_0)
   Genes: XNR_5040

259. methionyl aminopeptidase c
   H2O + gly-pro-L => Glycine + L-Proline  (cytosol_0)
   Genes: (XNR_2203 or XNR_4618 or XNR_3751) or XNR_4703 or (XNR_4863 or XNR_4308 or XNR_4303)

260. FACOAL150anteiso_c, EC 6.2.1.3
   ATP + CoA + fa4 => PPi + AMP + fa4coa  (cytosol_0)
   Genes: XNR_0513 or XNR_4377 or XNR_3583 or XNR_5888 or XNR_4749 or XNR_0403 or XNR_5131 or XNR_0643

261. isotetradecanoyl-phosphatidate cytidylyltransferase, EC 2.7.7.41
   CTP + 1,2-diisotetradecanoyl-sn-glycerol 3-phosphate <=> PPi + H+ + CDP-1,2-diisotetradecanoylglycerol  (cytosol_0)
   Genes: XNR_1196 or XNR_1308

262. isotetradecanoyl-CDPdiacylglycerol-serine O-phosphatidyltransferase, EC 2.7.8.8
   L-Serine + CDP-1,2-diisotetradecanoylglycerol => CMP + 2 H+ + Diisotetradecanoylphosphatidylserine  (cytosol_0)
   Genes: XNR_3542 or XNR_0462

263. isotetradecanoyl-phosphatidylserine decarboxylase, EC 4.1.1.65
   2 H+ + Diisotetradecanoylphosphatidylserine <=> CO2 + Diisotetradecanoylphosphatidylethanolamine  (cytosol_0)
   Genes: XNR_0461

264. Biuret amidohydrolase, EC 3.5.1.84
   H2O + H+ + Biuret <=> CO2 + NH3 + Urea  (cytosol_0)
   Genes: XNR_1581 or XNR_5595 or XNR_5784

265. FMN-dependent monooxygenase (hexanesulfonate)
   O2 + FMNH2 + hexanesulfonate => H2O + FMN + H+ + Sulfite + hexanal  (cytosol_0)
   Genes: XNR_0168

266. 14-methyl-trans-pentadec-2-enoyl-ACP:NAD+ oxidoreductase (A-specific), EC 1.3.1.0
   NADH + H+ + 14-methyl-trans-pentadec-2-enoyl-ACP => NAD + 14-methyl-pentadecanoyl-ACP  (cytosol_0)
   Genes: XNR_5008

267. Undecaprenyl-diphospho-N-acetylmuramoyl-(N-acetylglucosamine)-, EC 6.3.1.2
   ATP + NH3 + Undecaprenyl-diphospho-N-acetylmuramoyl-(N-acetylglucosamine)-L-alanyl-D-glutamyl-L-lysyl-D-alanyl-D-alanine => ADP + Phosphate + H+ + Undecaprenyl-diphospho-N-acetylmuramoyl-(N-acetylglucosamine)-L-alanyl-D-glutaminyl-L-lysyl-D-alanyl-D-alanine  (cytosol_0)
   Genes: XNR_4684 or XNR_4631

268. 10-methyl-trans-undec-2-enoyl-ACP:NAD+ oxidoreductase (A-specific), EC 1.3.1.0
   NADH + H+ + 10-methyl-trans-undec-2-enoyl-ACP => NAD + 10-methyl-undecanoyl-ACP  (cytosol_0)
   Genes: XNR_5008

269. 6-methyl-trans-hept-2-enoyl-ACP:NAD+ oxidoreductase (A-specific), EC 1.3.1.0
   NADH + H+ + 6-methyl-trans-hept-2-enoyl-ACP => NAD + 6-methyl-heptanoyl-ACP  (cytosol_0)
   Genes: XNR_5008

270. guanylate kinase (GMP:dATP)
   H+ + dATP + GMP <=> GDP + dADP  (cytosol_0)
   Genes: XNR_5372

271. rxn03282, EC 1.1.1.1
   NAD + 5beta-Cholestane-3alpha,7alpha,26-triol <=> NADH + H+ + 3alpha,7alpha-Dihydroxy-5beta-cholestan-26-al  (cytosol_0)
   Genes: XNR_5598 or XNR_4234 or XNR_0705 or XNR_3458 or XNR_4034 or XNR_5829 or XNR_3104 or XNR_1537 or XNR_5704

272. acyl-CoA dehydrogenase (octanoyl-CoA)
   NADH + H+ + (2E)-Octenoyl-CoA => NAD + Octanoyl-CoA  (cytosol_0)
   Genes: XNR_1951 or XNR_5597 or XNR_5417 or XNR_0578

273. RNA transcription
   => RNA transcription  (cytosol_0)
   Genes: XNR_3713 and (XNR_4476 or XNR_2142 or XNR_1043) and XNR_3003 and unknown genes and XNR_3712 and XNR_1148 and unknown genes and XNR_3756 and unknown gene and XNR_1234 and unknown gene

274. rxn02260, EC 3.1.2.4, 6.2.1.-
   ADP + Phosphate + 3-Hydroxypropanoyl-CoA <=> ATP + CoA + H+ + Hydracrylic acid  (cytosol_0)
   Genes: XNR_0152 or XNR_0335

275. Lysophospholipase L1 (2-acylglycerophosphotidate, n-C14:1) (periplasm), EC 3.1.1.5
   H2O + 1-tetradec-7-enoyl-sn-glycerol 3-phosphate => 2 H+ + Glycerol-3-phosphate + tetradecenoate  (cytosol_0)
   Genes: XNR_0249

276. Ferrocytochrome-c:oxygen oxidoreductase, EC 1.7.2.1, 1.9.3.1
   O2 + 4 H+ + 4 Cytochrome c2+ <=> 2 H2O + 4 Cytochrome c3+  (cytosol_0)
   Genes: XNR_4724 or (XNR_0617 or XNR_4725 or XNR_0847) or XNR_4726 or XNR_4729

277. N-Methylhexanamide amidohydrolase, EC 3.5.1.39
   H2O + N-Methylhexanamide <=> Methanamine + Hexanoate  (cytosol_0)
   Genes: XNR_1109

278. CDP-diacylglycerol synthetase (n-C12:0), EC 2.7.7.41
   CTP + 1,2-didodecanoyl-sn-glycerol 3-phosphate <=> PPi + H+ + CDP-1,2-didodecanoylglycerol  (cytosol_0)
   Genes: XNR_1308 or XNR_1196

279. Phosphatidylserine syntase (n-C12:0), EC 2.7.8.8
   L-Serine + CDP-1,2-didodecanoylglycerol => CMP + 2 H+ + phosphatidylserine didodecanoyl  (cytosol_0)
   Genes: XNR_3542 or XNR_0462

280. Phosphatidylserine decarboxylase (n-C12:0), EC 4.1.1.65
   2 H+ + phosphatidylserine didodecanoyl <=> CO2 + phosphatidylethanolamine didodecanoyl  (cytosol_0)
   Genes: XNR_0461

281. aminopeptidase, EC 3.4.13.18
   H2O + Ala-Leu => L-Alanine + L-Leucine  (cytosol_0)
   Genes: (XNR_4618 or XNR_2203 or XNR_3751) or XNR_4703 or (XNR_4303 or XNR_4308 or XNR_4863)

282. Styrene-oxide isomerase, EC 5.3.99.7
   Styrene oxide <=> alpha-Tolualdehyde  (cytosol_0)
   Genes: XNR_4669

283. Secondary_c, EC 1.1.1.1
   NAD + Secondary alcohol <=> NADH + H+ + Ketone  (cytosol_0)
   Genes: XNR_5598 or XNR_3458 or XNR_0705 or XNR_4234 or XNR_3104 or XNR_5829 or XNR_4034 or XNR_5704 or XNR_1537

284. acyl-CoA dehydrogenase (tetradecanoyl-CoA)
   NADH + H+ + (2E)-Tetradecenoyl-CoA => NAD + Myristoyl-CoA  (cytosol_0)
   Genes: XNR_5597 or XNR_1951 or XNR_5417 or XNR_0578

285. FACOAL170anteiso_c, EC 6.2.1.3
   ATP + CoA + fa12 => PPi + AMP + fa12coa  (cytosol_0)
   Genes: XNR_4749 or XNR_5888 or XNR_3583 or XNR_0513 or XNR_4377 or XNR_0643 or XNR_5131 or XNR_0403

286. Protein biosynthesis
   => Protein biosynthesis  (cytosol_0)
   Genes: (XNR_3513 or XNR_3910) and XNR_3721 and XNR_3729 and XNR_3730 and XNR_3728 and XNR_3745 and XNR_1265 and XNR_5235 and XNR_1336 and XNR_3743 and XNR_3111 and XNR_3735 and XNR_3757 and XNR_3741 and unknown gene and XNR_2978 and XNR_3708 and XNR_1213 and XNR_3748 and XNR_3732 and unknown gene and XNR_5322 and XNR_1235 and unknown gene and XNR_3720 and unknown gene and XNR_3736 and XNR_4375 and XNR_3089 and XNR_3760 and XNR_3733 and (XNR_3539 or XNR_1481) and (XNR_1474 or XNR_0326 or XNR_5698) and XNR_5348 and XNR_3731 and XNR_4330 and XNR_2922 and XNR_5231 and XNR_3734 and XNR_5230 and XNR_3737 and unknown gene and XNR_3747 and unknown gene and (XNR_3697 or XNR_5699 or XNR_0849) and XNR_4803 and (XNR_1242 or XNR_5700) and XNR_5382 and XNR_3761 and (XNR_5351 or XNR_3219) and XNR_2559 and XNR_3754 and XNR_3428 and XNR_4344 and XNR_3746 and XNR_5345 and XNR_3710 and XNR_3755 and XNR_1334 and XNR_1337 and XNR_1217 and XNR_3738 and XNR_3739 and XNR_3744 and XNR_1200 and XNR_5006 and (XNR_5701 or XNR_3742) and XNR_4345 and XNR_5236 and XNR_3740 and XNR_1131 and XNR_2975 and XNR_3004 and XNR_4367 and (XNR_2976 or XNR_5696) and unknown gene and XNR_3753

287. ATP:anthranilate N-adenylyltransferase, EC 2.7.7.55
   ATP + Anthranilate <=> PPi + H+ + N-Adenylylanthranilate  (cytosol_0)
   Genes: XNR_1222

288. CDP-diacylglycerol synthetase (n-C16:1), EC 2.7.7.41
   CTP + 1,2-dihexadec-9-enoyl-sn-glycerol 3-phosphate <=> PPi + H+ + CDP-1,2-dihexadec-9-enoylglycerol  (cytosol_0)
   Genes: XNR_1308 or XNR_1196

289. Phosphatidylserine syntase (n-C16:1), EC 2.7.8.8
   L-Serine + CDP-1,2-dihexadec-9-enoylglycerol => CMP + 2 H+ + phosphatidylserine dihexadec-9-enoyl  (cytosol_0)
   Genes: XNR_3542 or XNR_0462

290. Phosphatidylserine decarboxylase (n-C16:1), EC 4.1.1.65
   2 H+ + phosphatidylserine dihexadec-9-enoyl <=> CO2 + phosphatidylethanolamine dihexadec-9enoyl  (cytosol_0)
   Genes: XNR_0461

291. anteisopentadecanoyl-phosphatidate cytidylyltransferase, EC 2.7.7.41
   CTP + 1,2-dianteisopentadecanoyl-sn-glycerol 3-phosphate <=> PPi + H+ + CDP-1,2-dianteisopentadecanoylglycerol  (cytosol_0)
   Genes: XNR_1308 or XNR_1196

292. anteisopentadecanoyl-CDPdiacylglycerol-serine O-phosphatidyltransferase, EC 2.7.8.8
   L-Serine + CDP-1,2-dianteisopentadecanoylglycerol => CMP + 2 H+ + Dianteisopentadecanoylphosphatidylserine  (cytosol_0)
   Genes: XNR_3542 or XNR_0462

293. anteisopentadecanoyl-phosphatidylserine decarboxylase, EC 4.1.1.65
   2 H+ + Dianteisopentadecanoylphosphatidylserine <=> CO2 + Dianteisopentadecanoylphosphatidylethanolamine  (cytosol_0)
   Genes: XNR_0461

294. L valine carboxy lyase 2 methylpropanamine forming c, EC 4.1.1.14
   H+ + L-Valine <=> CO2 + Isobutylamine  (cytosol_0)
   Genes: XNR_1342 or XNR_5505

295. Lysophospholipase L2 (2-acylglycerophosphoglycerol, n-C14:1), EC 3.1.1.5
   H2O + 2-Acyl-sn-glycero-3-phosphoglycerol tetradec-7-enoyl => H+ + Glycerophosphoglycerol + tetradecenoate  (cytosol_0)
   Genes: XNR_0249

296. acyl-CoA dehydrogenase (hexadecanoyl-CoA)
   NADH + H+ + (2E)-Hexadecenoyl-CoA => NAD + Palmitoyl-CoA  (cytosol_0)
   Genes: XNR_1951 or XNR_5597 or XNR_5417 or XNR_0578

297. Sepiapterin aminohydrolase, EC 3.5.4.24
   H2O + H+ + Sepiapterin <=> NH3 + Xanthopterin-B2  (cytosol_0)
   Genes: XNR_0961

298. FMNH2-dependent monooxygenase (butanesulfonate), EC 1.14.14.5
   O2 + FMNH2 + butanesulfonate => H2O + FMN + H+ + Sulfite + Butanal  (cytosol_0)
   Genes: XNR_0168

299. acyl-CoA dehydrogenase (decanoyl-CoA)
   NADH + H+ + (2E)-Decenoyl-CoA => NAD + Decanoyl-CoA  (cytosol_0)
   Genes: XNR_1951 or XNR_5597 or XNR_5417 or XNR_0578

300. UDPglucosamine 4-epimerase, EC 5.1.3.16
   UDP-glucosamine <=> UDP-galactosamine  (cytosol_0)
   Genes: XNR_1878 or XNR_3523 or XNR_2077

301. 3-Phospho-D-glyceroyl phosphate phosphohydrolase, EC 3.6.1.7
   H2O + 1,3-Bisphospho-D-glycerate => Phosphate + H+ + 3-Phosphoglycerate  (cytosol_0)
   Genes: XNR_1231

302. L-lysine:oxygen 6-oxidoreductase (deaminating), EC 1.4.3.20
   H2O + O2 + L-Lysine <=> NH3 + H2O2 + 2-Aminoadipate 6-semialdehyde  (cytosol_0)
   Genes: XNR_0297

303. 6 phospho beta glucosidase c
   H2O + Salicin-6P => D-glucose-6-phosphate + Saligenin  (cytosol_0)
   Genes: XNR_4287

304. 2-Oxoaldehyde:NAD+ 2-oxidoreductase, EC 1.2.1.23
   H2O + NAD + 2-Oxoaldehyde <=> NADH + 2 H+ + 2-Oxo acid  (cytosol_0)
   Genes: XNR_4954

305. ATP:erythritol 4-phosphotransferase, EC 2.7.1.27
   ATP + Phycite <=> ADP + D-Erythritol 4-phosphate  (cytosol_0)
   Genes: XNR_5168 or XNR_5754

306. rxn04132
   H2O + 5-Hydroxyisourate => CO2 + H+ + (R)-Allantoin  (cytosol_0)
   Genes: unknown gene

307. nitric oxide, NAD(P)H2:oxygen oxidoreductase, EC 1.14.12.17
   NADH + 2 O2 + 2 NO <=> NAD + H+ + 2 Nitrate  (cytosol_0)
   Genes: XNR_5850

308. nitric oxide, NADPH2:oxygen oxidoreductase, EC 1.14.12.17
   NADPH + 2 O2 + 2 NO <=> NADP + H+ + 2 Nitrate  (cytosol_0)
   Genes: XNR_5850

309. Lysophospholipase L2 (2-acylglycerophosphoethanolamine, n-C14:1), EC 3.1.1.5
   H2O + 2-Acyl-sn-glycero-3-phosphoethanolamine tetradec-7-enoyl => H+ + Glycerophosphoethanolamine + tetradecenoate  (cytosol_0)
   Genes: XNR_0249

310. cyclic-imide amidohydrolase (decyclicizing), EC 3.5.2.16
   H2O + Maleimide <=> H+ + Maleamate  (cytosol_0)
   Genes: XNR_0487

311. ATP:protein-L-histidine N(pi)-phosphotransferase, EC 2.7.13.1
   ATP + Protein histidine <=> ADP + H+ + Protein N-pros-phosphohistidine  (cytosol_0)
   Genes: XNR_1409

312. L-Serine hydro-lyase (adding homocysteine), EC 4.2.1.22
   L-Serine + Selenohomocysteine <=> H2O + Selenocystathionine  (cytosol_0)
   Genes: XNR_1985

313. FACOAL140ISO_c, EC 6.2.1.3
   ATP + CoA + fa1 => PPi + AMP + fa1coa  (cytosol_0)
   Genes: XNR_0403 or XNR_5131 or XNR_0643 or XNR_4377 or XNR_0513 or XNR_3583 or XNR_5888 or XNR_4749

314. CDP-diacylglycerol synthetase (n-C18:1), EC 2.7.7.41
   CTP + 1,2-dioctadec-11-enoyl-sn-glycerol 3-phosphate <=> PPi + H+ + CDP-1,2-dioctadec-11-enoylglycerol  (cytosol_0)
   Genes: XNR_1196 or XNR_1308

315. Phosphatidylserine syntase (n-C18:1), EC 2.7.8.8
   L-Serine + CDP-1,2-dioctadec-11-enoylglycerol => CMP + 2 H+ + phosphatidylserine dioctadec-11-enoyl  (cytosol_0)
   Genes: XNR_0462 or XNR_3542

316. Phosphatidylserine decarboxylase (n-C18:1), EC 4.1.1.65
   2 H+ + phosphatidylserine dioctadec-11-enoyl <=> CO2 + phosphatidylethanolamine dioctadec-11-enoyl  (cytosol_0)
   Genes: XNR_0461

317. rxn06750, EC 2.4.99.8
   CMP-N-acetylneuraminate + GM2 <=> CMP + H+ + GD2  (cytosol_0)
   Genes: XNR_5847 or XNR_1552 or XNR_0269

318. rxn11599, EC 3.5.2.6
   H+ + Benzylpenicilloic acid <=> H2O + Penicillin G  (cytosol_0)
   Genes: XNR_0982 or XNR_3450

319. CDP-diacylglycerol synthetase (n-C16:0), EC 2.7.7.41
   CTP + 1,2-dihexadecanoyl-sn-glycerol 3-phosphate <=> PPi + H+ + CDP-1,2-dihexadecanoylglycerol  (cytosol_0)
   Genes: XNR_1196 or XNR_1308

320. Phosphatidylserine syntase (n-C16:0), EC 2.7.8.8
   L-Serine + CDP-1,2-dihexadecanoylglycerol => CMP + 2 H+ + phosphatidylserine dihexadecanoyl  (cytosol_0)
   Genes: XNR_0462 or XNR_3542

321. Phosphatidylserine decarboxylase (n-C16:0), EC 4.1.1.65
   2 H+ + phosphatidylserine dihexadecanoyl <=> CO2 + phosphatidylethanolamine dihexadecanoyl  (cytosol_0)
   Genes: XNR_0461

322. FMNH2-dependent monooxygenase (ethanesulfonate)
   O2 + FMNH2 + ethanesulfonate => H2O + FMN + H+ + Acetaldehyde + Sulfite  (cytosol_0)
   Genes: XNR_0168

323. PPTT, EC 2.5.1.-, 2.5.1.33
   Isopentenyldiphosphate + pendp => PPi + H+ + all-trans-Hexaprenyl diphosphate  (cytosol_0)
   Genes: XNR_3654

324. trans-hexaprenyltranstransferase, EC 2.5.1.-, 2.5.1.30
   Isopentenyldiphosphate + all-trans-Hexaprenyl diphosphate => PPi + H+ + all-trans-Heptaprenyl diphosphate  (cytosol_0)
   Genes: XNR_3654

325. 4-methyl-trans-pent-2-enoyl-ACP:NAD+ oxidoreductase (A-specific), EC 1.3.1.0
   NADH + H+ + 4-methyl-trans-pent-2-enoyl-ACP => NAD + 4-methyl-pentanoyl-ACP  (cytosol_0)
   Genes: XNR_5008

326. 12-methyl-trans-tridec-2-enoyl-ACP:NAD+ oxidoreductase (A-specific), EC 1.3.1.0
   NADH + H+ + 12-methyl-trans-tridec-2-enoyl-ACP => NAD + 12-methyl-tridecanoyl-ACP  (cytosol_0)
   Genes: XNR_5008

327. [Protein]-L-serine epimerase, EC 5.1.1.16
   Protein serine <=> [Protein]-D-serine  (cytosol_0)
   Genes: XNR_0060

328. 4a-hydroxytetrahydrobiopterin hydro-lyase, EC 4.2.1.96
   4a-Hydroxytetrahydrobiopterin <=> H2O + Dihydrobiopterin  (cytosol_0)
   Genes: XNR_0407

329. choline oxidase, EC 1.1.3.17
   H2O + 2 O2 + Choline <=> 2 H2O2 + H+ + BET  (cytosol_0)
   Genes: XNR_3882

330. FACOAL170ISO_c, EC 6.2.1.3
   ATP + CoA + fa11 => PPi + AMP + fa11coa  (cytosol_0)
   Genes: XNR_0513 or XNR_4377 or XNR_3583 or XNR_5888 or XNR_4749 or XNR_0403 or XNR_5131 or XNR_0643

331. cyclic 2,3-diphosphoglycerate synthase, EC 4.6.1.-
   ATP + DPG <=> ADP + Phosphate + H+ + cDPG  (cytosol_0)
   Genes: XNR_2566

332. CMP N acetylneuraminate alpha N acetylneuraminyl 2 3 beta D galactoside alpha 2 8 N acetylneuraminyltransferase c, EC 2.4.99.8
   CMP-N-acetylneuraminate + alpha-N-Acetylneuraminyl-2,3-beta-D-galactosyl-R <=> CMP + H+ + alpha-N-Acetylneuraminyl-2,8-alpha-N-acetylneuraminyl-2,3-beta-D- galactosyl-R  (cytosol_0)
   Genes: XNR_0269 or XNR_5847 or XNR_1552

333. Lysophospholipase L1 (2-acylglycerophosphoethanolamine, n-C18:0) (periplasm), EC 3.1.1.5
   H2O + H+ + L-2-Lysophosphatidylethanolamine => Glycerophosphoethanolamine + ocdca  (cytosol_0)
   Genes: XNR_0249

334. Acetyl-CoA:chloramphenicol O3-acetyltransferase, EC 2.3.1.28
   Acetyl-CoA + Chloramphenicol <=> CoA + Chloramphenicol 3-acetate  (cytosol_0)
   Genes: XNR_0868

335. S-Methyl-3-phospho-1-thio-D-glycerate phosphohydrolase, EC 3.1.3.14
   H2O + S-Methyl-3-phospho-1-thio-D-glycerate <=> Phosphate + H+ + S-Methyl-1-thio-D-glycerate  (cytosol_0)
   Genes: XNR_5633 or XNR_1880

336. Lysolecithin 2,3-acylmutase, EC 5.4.1.1
   3-Lysolecithin <=> 2-Lysolecithin  (cytosol_0)
   Genes: XNR_3762

337. FACOAL150ISO_c, EC 6.2.1.3
   ATP + CoA + fa3 => PPi + AMP + fa3coa  (cytosol_0)
   Genes: XNR_3583 or XNR_0513 or XNR_4377 or XNR_4749 or XNR_5888 or XNR_0403 or XNR_0643 or XNR_5131

338. isopentadecanoyl-phosphatidate cytidylyltransferase, EC 2.7.7.41
   CTP + 1,2-diisopentadecanoyl-sn-glycerol 3-phosphate <=> PPi + H+ + CDP-1,2-diisopentadecanoylglycerol  (cytosol_0)
   Genes: XNR_1308 or XNR_1196

339. isopentadecanoyl-CDPdiacylglycerol-serine O-phosphatidyltransferase, EC 2.7.8.8
   L-Serine + CDP-1,2-diisopentadecanoylglycerol => CMP + 2 H+ + Diisopentadecanoylphosphatidylserine  (cytosol_0)
   Genes: XNR_3542 or XNR_0462

340. isopentadecanoyl-phosphatidylserine decarboxylase, EC 4.1.1.65
   2 H+ + Diisopentadecanoylphosphatidylserine <=> CO2 + Diisopentadecanoylphosphatidylethanolamine  (cytosol_0)
   Genes: XNR_0461

341. Dihydrolipoamide:NAD+ oxidoreductase, EC 1.8.1.4
   NAD + Dihydrolipoamide <=> NADH + H+ + Lipoamide  (cytosol_0)
   Genes: XNR_0677 or XNR_4702

342. 2 oxoglutarate dihydrolipoyllysine residue succinyltransferase lipoyllysine 2 oxidoreductase decarboxylating acceptor succinylating c, EC 1.2.4.2
   2-Oxoglutarate + H+ + Lipoamide <=> CO2 + S-Succinyldihydrolipoamide  (cytosol_0)
   Genes: XNR_0668

343. Lysophospholipase L2 (2-acylglycerophosphotidate, n-C14:1), EC 3.1.1.5
   H2O + 2-tetradec-7-enoyl-sn-glycerol 3-phosphate => 2 H+ + Glycerol-3-phosphate + tetradecenoate  (cytosol_0)
   Genes: XNR_0249

344. FMNH2-dependent monooxygenase, EC 1.14.14.5
   O2 + FMNH2 + Isethionate => H2O + FMN + H+ + Sulfite + Glycolaldehyde  (cytosol_0)
   Genes: XNR_0168

345. 6 phospho beta D glucosyl 1 4 D glucose 6 phosphoglucohydrolase c, EC 3.2.1.86
   H2O + cellobiose 6-phoshate => D-Glucose + D-glucose-6-phosphate  (cytosol_0)
   Genes: XNR_4287 or XNR_4287

346. 8-methyl-trans-non-2-enoyl-ACP:NAD+ oxidoreductase (A-specific), EC 1.3.1.0
   NADH + H+ + 8-methyl-trans-non-2-enoyl-ACP => NAD + 8-methyl-nonanoyl-ACP  (cytosol_0)
   Genes: XNR_5008

347. Undecaprenyl-diphospho-N-acetylmuramoyl-(N-acetylglucosamine)-, EC 6.3.1.2
   ATP + NH3 + Undecaprenyl-diphospho-N-acetylmuramoyl--N-acetylglucosamine-L-ala-D-glu-meso-2-6-diaminopimeloyl-D-ala-D-ala => ADP + Phosphate + H+ + Undecaprenyl-diphospho-N-acetylmuramoyl-(N-acetylglucosamine)-L-alanyl-D-glutaminyl-meso-2,6-diaminopimeloyl-D-alanyl-D-alanine  (cytosol_0)
   Genes: XNR_4684 or XNR_4631

348. 1 4 alpha glucan branching enzyme c
   Phosphate + Glycogen <=> Glucose-1-phosphate + glycogen(n-1)  (cytosol_0)
   Genes: XNR_1392

349. rxn03931, EC 3.7.1.-
   H2O + DKDI => H+ + DKH  (cytosol_0)
   Genes: XNR_4240

350. ATP:5-dehydro-2-deoxy-D-gluconate 6-phosphotransferase
   ATP + DKH <=> ADP + H+ + DKHP  (cytosol_0)
   Genes: XNR_4239 and XNR_4237

351. acyl-CoA dehydrogenase (dodecanoyl-CoA)
   NADH + H+ + (2E)-Dodecenoyl-CoA => NAD + Lauroyl-CoA  (cytosol_0)
   Genes: XNR_5417 or XNR_0578 or XNR_5597 or XNR_1951

352. adenylate kinase (Inorganic triphosphate)
   AMP + Triphosphate <=> ADP + PPi  (cytosol_0)
   Genes: XNR_3750

353. rxn04133
   H2O + 5-Hydroxyisourate => CO2 + H+ + Allantoin  (cytosol_0)
   Genes: unknown gene

354. Allantoin amidohydrolase, EC 3.5.2.5
   H2O + Allantoin <=> Allantoate  (cytosol_0)
   Genes: XNR_0565

355. Nomega Nomega dimethyl L arginine dimethylamidohydrolase c, EC 3.5.3.18
   H2O + NG,NG-Dimethyl-L-arginine => Citrulline + (CH3)2NH  (cytosol_0)
   Genes: XNR_4607

356. Acetamide amidohydrolase, EC 3.5.1.4
   H2O + Acetamide => NH3 + Acetate  (cytosol_0)
   Genes: XNR_3074 or XNR_0488

357. O3-Acetyl-L-serine acetate-lyase (adding 3,4-dihydroxypyridin-1-yl), EC 2.5.1.52
   O-Acetyl-L-serine + 3,4-Dihydroxypyridine <=> Acetate + 2 H+ + 3-(3,4-Dihydroxypyridin-1-yl)-L-alanine  (cytosol_0)
   Genes: XNR_3962

358. hydrogen peroxide reductase (thioredoxin), EC 1.11.1.-
   H2O2 + trdrd => 2 H2O + trdox  (cytosol_0)
   Genes: XNR_0089 or XNR_5675 or XNR_2995

359. trans-Octodec-2-enoyl-ACP:NAD+ oxidoreductase (A-specific), EC 1.3.1.0
   NADH + H+ + trans-Octodec-2-enoyl-ACP => NAD + Octodecanoyl-ACP  (cytosol_0)
   Genes: XNR_5008

360. 10 Hydroxystearate 10 hydro lyase c, EC 4.2.1.53
   (R)-10-Hydroxystearate <=> H2O + Oleate  (cytosol_0)
   Genes: XNR_2271

361. CDP-diacylglycerol synthetase (n-C14:0), EC 2.7.7.41
   CTP + 1,2-ditetradecanoyl-sn-glycerol 3-phosphate <=> PPi + H+ + CDP-1,2-ditetradecanoylglycerol  (cytosol_0)
   Genes: XNR_1308 or XNR_1196

362. Phosphatidylserine syntase (n-C14:0), EC 2.7.8.8
   L-Serine + CDP-1,2-ditetradecanoylglycerol => CMP + 2 H+ + phosphatidylserine ditetradecanoyl  (cytosol_0)
   Genes: XNR_0462 or XNR_3542

363. Phosphatidylserine decarboxylase (n-C14:0), EC 4.1.1.65
   2 H+ + phosphatidylserine ditetradecanoyl <=> CO2 + phosphatidylethanolamine ditetradecanoyl  (cytosol_0)
   Genes: XNR_0461

364. 3-Hydroxy-2-methylpropanoyl-CoA hydrolase, EC 3.1.2.4
   H2O + 3-Hydroxyisobutyryl-CoA <=> CoA + 2 H+ + 3-Hydroxyisobutyrate  (cytosol_0)
   Genes: XNR_0152 or XNR_0335

365. 3-Hydroxy-2-methylpropanoate:NAD+ oxidoreductase, EC 1.1.1.31
   NAD + 3-Hydroxyisobutyrate <=> NADH + H+ + 3-Oxo-2-methylpropanoate  (cytosol_0)
   Genes: XNR_0151 or (XNR_0300 or XNR_0767 or XNR_2160 or XNR_5241 or XNR_1452 or XNR_0454) or XNR_0151

366. 2-Methyl-3-oxopropanoate:NAD+ oxidoreductase (CoA-propanoylating), EC 1.2.1.27
   NAD + CoA + 3-Oxo-2-methylpropanoate <=> NADH + CO2 + Propionyl-CoA  (cytosol_0)
   Genes: XNR_0154

367. 2 dehydropantoate formaldehyde lyase 3 methyl 2 oxobutanoate forming c, EC 2.1.2.11, 4.1.2.12
   2-Dehydropantoate <=> Formaldehyde + 3-Methyl-2-oxobutanoate  (cytosol_0)
   Genes: XNR_3870

368. formaldehyde:NAD+ oxidoreductase (mycothiol-formylating), EC 1.2.1.-, 1.2.1.66
   NAD + Formaldehyde + Mycothiol <=> NADH + H+ + S-Formylmycothiol  (cytosol_0)
   Genes: XNR_2758 or XNR_4304

369. LPS heptose kinase I (LPS core synthesis)
   ATP + heptosyl-heptosyl-kdo2-lipidA => 4 H+ + phospho-heptosyl-heptosyl-kdo2-lipidA + ADP  (cytosol_0)
   Genes: unknown gene

370. heptosyltransferase III (LPS core synthesis)
   ADP-L-glycero-D-manno-heptose + phospho-heptosyl-heptosyl-kdo2-lipidA => heptosyl-phospho-heptosyl-heptosyl-kdo2-lipidA + ADP  (cytosol_0)
   Genes: unknown gene

371. LPS heptose kinase II (LPS core synthesis)
   ATP + heptosyl-phospho-heptosyl-heptosyl-kdo2-lipidA => ADP + phospho-heptosyl-phospho-heptosyl-heptosyl-kdo2-lipidA + H+  (cytosol_0)
   Genes: unknown gene

372. 3-deoxy-D-manno-octulosonic acid transferase III (LPS core biosynthesis)
   CMP-KDO + phospho-heptosyl-phospho-heptosyl-heptosyl-kdo2-lipidA => H+ + kdo-phospho-heptosyl-phospho-heptosyl-heptosyl-kdo2-lipidA + CMP  (cytosol_0)
   Genes: unknown gene

373. rhamnosyltransferase I (LPS core biosynthesis)
   dTDP-rhamnose + kdo-phospho-heptosyl-phospho-heptosyl-heptosyl-kdo2-lipidA + 4 H+ => dTDP + inner core oligosaccharide lipid A  (cytosol_0)
   Genes: unknown gene

374. glucosyltransferase I (LPS core synthesis)
   inner core oligosaccharide lipid A + UDP-glucose => UDP + glucosyl-inner core oligosaccharide lipid A + 4 H+  (cytosol_0)
   Genes: unknown gene

375. galactosyltransferase I (LPS core synthesis)
   UDP-glucose + glucosyl-inner core oligosaccharide lipid A => UDP + galactosyl-glucosyl-inner core oligosaccharide lipid A  (cytosol_0)
   Genes: unknown gene

376. glucosyltransferase II (LPS core synthesis)
   galactosyl-glucosyl-inner core oligosaccharide lipid A + UDP-glucose => UDP + glucosyl-galactosyl-glucosyl-inner core oligosaccharide lipid A  (cytosol_0)
   Genes: unknown gene

377. glucosyltransferase III (LPS core synthesis)
   UDP-glucose + glucosyl-galactosyl-glucosyl-inner core oligosaccharide lipid A => glucosyl-glucosyl-galactosyl-glucosyl-inner core oligosaccharide lipid A + UDP  (cytosol_0)
   Genes: unknown gene

378. heptosyltransferase IV (LPS core synthesis)
   ADP-L-glycero-D-manno-heptose + glucosyl-glucosyl-galactosyl-glucosyl-inner core oligosaccharide lipid A => core oligosaccharide lipid A + ADP  (cytosol_0)
   Genes: unknown gene

379. 2-octaprenylphenol hydroxylase
   O2 + 2 2-Octaprenylphenol => 2 2-Octaprenyl-6-hydroxyphenol  (cytosol_0)
   Genes: unknown gene

380. Adenosine 3 5 bisphosphate 3 phosphohydrolase c, EC 3.1.3.7
   Adenosine 3-5-bisphosphate + H2O => Phosphate + AMP  (cytosol_0)
   Genes: unknown gene

381. 2C methyl D erythritol 2 4 cyclodiphosphate dehydratase c
   2-C-methyl-D-erythritol2-4-cyclodiphosphate + H+ + NADH => NAD + H2O + 1-Hydroxy-2-methyl-2-butenyl 4-diphosphate  (cytosol_0)
   Genes: unknown gene

382. 2-octaprenyl-6-methoxyphenol hydroxylase
   O2 + 2-Octaprenyl-6-methoxyphenol => 2-Octaprenyl-6-methoxy-1,4-benzoquinone + H2O  (cytosol_0)
   Genes: unknown gene

383. Malonyl-CoA:anthranilate N-malonyltransferase, EC 2.3.1.113
   Malonyl-CoA + Anthranilate <=> CoA + N-Malonylanthranilate  (cytosol_0)
   Genes: XNR_4944

384. Branched chain acyl CoA dehydrogenase c, EC 1.3.99.12
   FADH2 + Tiglyl-CoA => FAD + H+ + 2-Methylbutyryl-CoA  (cytosol_0)
   Genes: XNR_0153

385. (S)-2-methylbutanoyl-CoA:oxygen 2,3-oxidoreductase, EC 1.3.99.2
   O2 + 2 2-Methylbutyryl-CoA => 2 H2O + 2 Tiglyl-CoA  (cytosol_0)
   Genes: XNR_5417 or XNR_0578 or XNR_5597 or XNR_1951

386. biotin-carboxyl-carrier-protein:carbon-dioxide ligase (ADP-forming), EC 6.3.4.14
   ATP + H2CO3 + Holo-[carboxylase] <=> ADP + Phosphate + H+ + Carboxybiotin-carboxyl-carrier protein  (cytosol_0)
   Genes: unknown gene and XNR_4019 and unknown gene and XNR_4019

387. Acetyl-CoA:carbon-dioxide ligase (ADP-forming), EC 6.4.1.2
   Acetyl-CoA + Carboxybiotin-carboxyl-carrier protein => Malonyl-CoA + Holo-[carboxylase]  (cytosol_0)
   Genes: (XNR_4024 or XNR_2648 or XNR_1278) and (XNR_4024 or XNR_2648 or XNR_1278)

388. D Sedoheptulose 7 phosphate thiamin diphosphate glycolaldehydetransferase c, EC 2.2.1.1
   TPP + Sedoheptulose7-phosphate <=> ribose-5-phosphate + 2-(1,2-Dihydroxyethyl)-TPP  (cytosol_0)
   Genes: XNR_1523

389. D xylulose 5 phosphate thiamin diphosphate glycolaldehydetransferase c, EC 2.2.1.1, 2.2.1.3
   TPP + D-Xylulose5-phosphate <=> Glyceraldehyde3-phosphate + 2-(1,2-Dihydroxyethyl)-TPP  (cytosol_0)
   Genes: XNR_1523

390. 2-Acetolactate pyruvate-lyase (carboxylating), EC 2.2.1.6
   TPP + ALCTT <=> Pyruvate + 2-Hydroxyethyl-ThPP  (cytosol_0)
   Genes: XNR_1321 and XNR_1320

391. 3 deoxy D manno octulosonate D arabinose lyase pyruvate forming c, EC 4.1.2.23
   Pyruvate + D-Arabinose => KDO  (cytosol_0)
   Genes: unknown gene

392. (S)-2-Aceto-2-hydroxybutanoate pyruvate-lyase (carboxylating), EC 2.2.1.6
   2-Oxobutyrate + 2-Hydroxyethyl-ThPP <=> TPP + 2-Aceto-2-hydroxybutanoate  (cytosol_0)
   Genes: XNR_1320 and XNR_1321